Cysteine and methionine metabolism in an organism or community that the file does not name
Subsystem of AAA027M14_SEED_model (joshamilton/Hamilton_acI_2017), a genome-scale metabolic model of an organism or community that the file does not name. It holds 9 reactions and 7 genes.
The model file names no subsystems; reactions are grouped by the subsystem or pathway that their identifiers have in BiGG, VMH, KEGG or MetaCyc, so a group may be only a fragment of its pathway.

reaction | equation | compartment | EC | gene rule | PMID
O-Acetyl-L-homoserine acetate-lyase (adding methanethiol) | O-Acetyl-L-homoserine + H2S -> H+ + Homocysteine + Acetate | cytosol_0 | 4.2.99.10 | AAA027M14_CDS_1158 or AAA027M14_CDS_911 | -
O-Acetyl-L-homoserine succinate-lyase (adding cysteine) | O-Acetyl-L-homoserine + L-Cysteine <-> Cystathionine + Acetate | cytosol_0 | 4.2.99.9 | AAA027M14_CDS_1071 | -
S-Adenosyl-L-homocysteine hydrolase | H2O + S-Adenosyl-homocysteine <-> Adenosine + Homocysteine | cytosol_0 | 3.3.1.1 | AAA027M14_CDS_1056 | -
O3-Acetyl-L-serine acetate-lyase (adding hydrogen sulfide) | H2S + O-Acetyl-L-serine -> H+ + L-Cysteine + Acetate | cytosol_0 | 2.5.1.47 | AAA027M14_CDS_1169 | -
ATP:L-methione S-adenosyltransferase | L-Methionine + ATP + H2O -> Phosphate + S-Adenosyl-L-methionine + PPi | cytosol_0 | 2.5.1.6 | AAA027M14_CDS_1443 | -
O-Succinyl-L-homoserine succinate-lyase (adding cysteine) | H2O + O-Succinyl-L-homoserine -> H+ + Succinate + NH3 + 2-Oxobutyrate | cytosol_0 | 2.5.1.48 | AAA027M14_CDS_1071 | -
O-Succinyl-L-homoserine succinate-lyase (adding cysteine) | H2S + O-Succinyl-L-homoserine -> H+ + Succinate + Homocysteine | cytosol_0 | 2.5.1.48 | AAA027M14_CDS_1158 or AAA027M14_CDS_911 | -
O-Acetyl-L-homoserine acetate-lyase (adding methanethiol) | O-Acetyl-L-homoserine + H2S2O3 + trdrd -> trdox + Homocysteine + Sulfite + Acetate | cytosol_0 | 2.5.1.49 | AAA027M14_CDS_1158 or AAA027M14_CDS_911 | -
L-methionine:oxidized-thioredoxin S-oxidoreductase | trdox + L-Methionine + H2O <-> L-Methionine S-oxide + trdrd | cytosol_0 | 1.8.4.13 | AAA027M14_CDS_1068 | -

Genes: AAA027M14_CDS_1158, AAA027M14_CDS_911, AAA027M14_CDS_1071, AAA027M14_CDS_1169, AAA027M14_CDS_1443, AAA027M14_CDS_1056, AAA027M14_CDS_1068